Exchange and demand reactions in Firmicutes bacterium CAG:145 (metagenomic species pangenome msp_0315)
Subsystem of Gut microbiome atlas model msp_0315, a genome-scale metabolic model of Firmicutes bacterium CAG:145 (metagenomic species pangenome msp_0315). It holds 137 reactions.

Boundary reactions, boundary, both ways: Cl-; Cu2+; Mg; Ca2+; H2O; H2; Fe2+; fe3; L-Alanine; L-Arginine; L-Asparagine; L-Aspartate; L-Cysteine; L-Glutamate; L-Glutamine; L-Histidine; L-Isoleucine; L-Leucine; L-Lysine; L-Methionine; L-Phenylalanine; L-Threonine; L-Tryptophan; L-Tyrosine; L-Valine; Glycine; L-Proline; Mn2+; Co2+; Folate; H+; Zn2+; L-Serine.

Boundary reactions, boundary, enters the system: Sulfate; Phosphate; D-Glucose; Adenosine; AMP; Deoxyadenosine; Deoxycytidine; D-Ribose; Heme; HYXN; Inosine; L-Arabinose; Niacin; Pyridoxal; Riboflavin; Sucrose; Thymidine; Thyminose; Uracil; Uridine; PAN; D-Fructose; D-Mannose; Starch; Melibiose; N2.

Boundary reactions, boundary, leaves the system: NH3; Biomass; Butyrate; D-Lactate; Ethanol; Formate; L-Lactate; Propionate; CO2; Acetate; Succinate; (S,S)-2,3-Butanediol; H2S; Acetaldehyde; Choline; Acetoacetate; Formaldehyde; Fumarate; indol; Isovaleric acid.

Boundary reactions, boundary, closed by default: Nitrite; O2; Allantoin; BIOT; Cytidine; Cytosine; D-Alanine; Deoxyguanosine; Deoxyinosine; Deoxyuridine; D-Serine; GLUM; Glycerol; GSH; Guanine; Homocysteine; L-Inositol; Ornithine; PPi; XAN; 5'-Deoxyadenosine; BET; Calomide; Citrate; Cys-Gly; Glycolaldehyde; Methanol; N-Acetyl-D-glucosamine; PM; Putrescine; Sorbitol; Spermidine; Taurine; Thiamin; Tryptamine; Tyramine; Oxidized glutathione; Adenine; Nicotinamide; D-Glutamate; Nitrate; N-Acetyl-D-mannosamine; Siroheme; Menaquinone 7; 2-Demethylmenaquinone 8; Menaquinone 8; Ubiquinone-8; Nicotinamide ribonucleotide; 1,2-Diacyl-sn-glycerol dioctadecanoyl; Oxalate; Arabinan; Linolenate; Amylose; Linoleate; Melitose; H2O2; NO; Sulfite.